# Vitamin B6 metabolism - Bacillus sp. SB49
KEGG pathway basb00750
Organism: Bacillus sp. SB49 (Prokaryotes > Bacteria > Bacilli > Bacillus)
Derived from the reference map by orthology, which does not show that the pathway is active here.
Class: Metabolism > Metabolism of cofactors and vitamins

Reactions:
- D-Ribose 5-phosphate + D-Glyceraldehyde 3-phosphate + L-Glutamine => Pyridoxal phosphate. D-Ribose 5-phosphate + D-Glyceraldehyde 3-phosphate + L-Glutamine <=> Pyridoxal phosphate + L-Glutamate + 3 H2O + Orthophosphate (R10089, EC 4.3.3.6). Catalysed by pyridoxal 5'-phosphate synthase pdxS subunit: pdxS (M662_00255); pyridoxal 5'-phosphate synthase pdxT subunit: pdxT (M662_00260).
- O-Phospho-4-hydroxy-L-threonine => 4-Hydroxy-L-threonine. O-Phospho-4-hydroxy-L-threonine + H2O <=> 4-Hydroxy-L-threonine + Orthophosphate (R05086, EC 4.2.3.1). Catalysed by threonine synthase: M662_16825.
- Pyridoxal => Pyridoxal phosphate. ATP + Pyridoxal <=> ADP + Pyridoxal phosphate (R00174, EC 2.7.1.35). Catalysed by pyridoxine kinase: thiD (M662_18110).
- Pyridoxine => Pyridoxine phosphate. ATP + Pyridoxine <=> ADP + Pyridoxine phosphate (R01909, EC 2.7.1.35). Catalysed by pyridoxine kinase: thiD.
- Pyridoxamine => Pyridoxamine phosphate. ATP + Pyridoxamine <=> ADP + Pyridoxamine phosphate (R02493, EC 2.7.1.35). Catalysed by pyridoxine kinase: thiD.

Modules complete in this genome:
- Pyridoxal phosphate biosynthesis, R5P + glyceraldehyde-3P + glutamine => pyridoxal-P (M00916)
